Cysteine Metabolism in an organism or community that the file does not name
Subsystem of ModelinRefCondition_dtmp (SystemsBioinformatics/cbmpy), a genome-scale metabolic model of an organism or community that the file does not name. It holds 6 reactions.
The model file names no subsystems; reactions are grouped by the subsystem or pathway that their identifiers have in BiGG, VMH, KEGG or MetaCyc, so a group may be only a fragment of its pathway.

reaction | equation | compartment | EC | gene rule | PMID
ADSK: adenylyl-sulfate kinase | ATP + Adenosine 5'-phosphosulfate → ADP + H+ + 3'-Phosphoadenylyl sulfate | cytosol | 2.7.1.25 | - | -
PAPSR: phosphoadenylyl-sulfate reductase (thioredoxin) | 3'-Phosphoadenylyl sulfate + Reduced thioredoxin → 2 H+ + Adenosine 3',5'-bisphosphate + Sulfite + Oxidized thioredoxin | cytosol | 1.8.4.8 | - | -
BPNT: 3',5'-bisphosphate nucleotidase | H2O + Adenosine 3',5'-bisphosphate → Phosphate + AMP | cytosol | 3.1.3.7, 3.1.3.97 | - | -
AMPTASECG: Alanyl aminopeptidase (cys-gly) | Cys-Gly + H2O → Glycine + L-Cysteine | cytosol | 3.4.11.1, 3.4.11.2, 3.4.11.23 | - | -
CYSTA: cysteine transaminase | 2-Oxoglutarate + L-Cysteine ⇌ L-Glutamate + Mercaptopyruvate | cytosol | 2.6.1.1, 2.6.1.3 | - | -
CYSS: cysteine synthase | O-Acetyl-L-serine + Hydrogen sulfide → H+ + Acetate + L-Cysteine | cytosol | 2.5.1.47, 2.5.1.65 | - | -